Pathway: Streptomycin biosynthesis - Pandoraea sp. XY-2
KEGG pathway pand00521
Organism: Pandoraea sp. XY-2 (Prokaryotes > Bacteria > Betaproteobacteria > Pandoraea)
Genes are placed on KEGG's reference pathway by orthology. The organism may not use every step.
Class: Metabolism > Biosynthesis of other secondary metabolites

dTDP-L-Rha biosynthesis, Glc-1P => dTDP-L-Rha (module M00793, complete in this genome):
Step 1: D-Glucose 1-phosphate => dTDP-glucose. dTTP + D-Glucose 1-phosphate <=> Diphosphate + dTDP-glucose (R02328, EC 2.7.7.24). Catalysed by glucose-1-phosphate thymidylyltransferase: rfbA (DRB87_17420).
Step 2: dTDP-glucose => dTDP-4-oxo-6-deoxy-D-glucose. dTDP-glucose <=> dTDP-4-oxo-6-deoxy-D-glucose + H2O (R06513, EC 4.2.1.46). Catalysed by dTDP-glucose 4,6-dehydratase: rfbB (DRB87_17425).
Step 3: dTDP-4-oxo-6-deoxy-D-glucose <=> dTDP-4-dehydro-beta-L-rhamnose (R06514, EC 5.1.3.13). Catalysed by dTDP-4-dehydrorhamnose 3,5-epimerase: rfbC (DRB87_17415).
Step 4: dTDP-4-dehydro-beta-L-rhamnose => dTDP-L-rhamnose. dTDP-L-rhamnose + NADP+ <=> dTDP-4-dehydro-beta-L-rhamnose + NADPH + H+ (R02777, EC 1.1.1.133). Catalysed by dTDP-4-dehydrorhamnose reductase: rfbD (DRB87_09465).

Further reactions:
  D-Glucose 1-phosphate <=> D-Glucose 6-phosphate (R08639, EC 5.4.2.2). Catalysed by phosphoglucomutase: DRB87_11445; phosphomannomutase / phosphoglucomutase: DRB87_19280.
  1D-myo-Inositol 3-phosphate => myo-Inositol. 1D-myo-Inositol 3-phosphate + H2O <=> myo-Inositol + Orthophosphate (R01187, EC 3.1.3.25). Catalysed by myo-inositol-1(or 4)-monophosphatase: DRB87_08805.
  D-Glucose => D-Glucose 6-phosphate. ATP + D-Glucose <=> ADP + D-Glucose 6-phosphate (R00299, EC 2.7.1.2). Catalysed by glucokinase: DRB87_05290.

Modules complete in this genome:
  dTDP-L-Rha biosynthesis, Glc-1P => dTDP-L-Rha (M00793)
